One subsystem of Lactobacillus plantarum strain Nizo2259 (Tjmoutinho/Lactobacillus), a genome-scale metabolic model of Lactiplantibacillus plantarum: 16 reactions and 13 genes.
The model file names no subsystems; reactions are grouped by the subsystem or pathway that their identifiers have in BiGG, VMH, KEGG or MetaCyc, so a group may be only a fragment of its pathway.

- ATP + Shikimate ⇌ ADP + H+ + 3-phosphoshikimate in the cytosol. ATP:shikimate 3-phosphotransferase (EC 2.7.1.71), encoded by 1590_._234_._peg_._151.
- Phosphoenolpyruvate + 3-phosphoshikimate → Phosphate + 5-O--1-Carboxyvinyl-3-phosphoshikimate in the cytosol. Phosphoenolpyruvate:3-phosphoshikimate 5-O-(1-carboxyvinyl)-transferase (EC 2.5.1.19), no gene assigned.
- 5-O--1-Carboxyvinyl-3-phosphoshikimate → Phosphate + Chorismate in the cytosol. 5-O-(1-Carboxyvinyl)-3-phosphoshikimate phosphate-lyase (chorismate-forming) (EC 4.2.3.5), encoded by 1590_._234_._peg_._147.
- L-Glutamine + Chorismate → Pyruvate + L-Glutamate + H+ + Anthranilate in the cytosol. Chorismate pyruvate-lyase (amino-accepting) (EC 4.1.3.27), encoded by 1590_._234_._peg_._1049.
- Anthranilate + PRPP → PPi + H+ + N-5-phosphoribosyl-anthranilate in the cytosol. N-(5-Phospho-D-ribosyl)anthranilate:pyrophosphate phosphoribosyl-transferase (EC 2.4.2.18), encoded by 1590_._234_._peg_._1051.
- N-5-phosphoribosyl-anthranilate ⇌ 1-(2-carboxyphenylamino)-1-deoxyribulose 5-phosphate in the cytosol. N-(5-Phospho-beta-D-ribosyl)anthranilate ketol-isomerase (EC 5.3.1.24), encoded by 1590_._234_._peg_._1053.
- H+ + 1-(2-carboxyphenylamino)-1-deoxyribulose 5-phosphate → H2O + CO2 + Indoleglycerol phosphate in the cytosol. 1-(2-Carboxyphenylamino)-1-deoxy-D-ribulose-5-phosphate carboxy-lyase(cyclizing) (EC 4.1.1.48), encoded by 1590_._234_._peg_._1052.
- Indoleglycerol phosphate ⇌ Glyceraldehyde3-phosphate + indol in the cytosol. (1S,2R)-1-C-(indol-3-yl)glycerol 3-phosphate D-glyceraldehyde-3-phosphate-lyase (EC 4.1.2.8, 4.2.1.20), encoded by 1590_._234_._peg_._1054 and 1590_._234_._peg_._1055.
- L-Serine + indol → H2O + L-Tryptophan in the cytosol. L-serine hydro-lyase (adding indole; L-tryptophan-forming) (EC 4.2.1.122, 4.2.1.20), encoded by 1590_._234_._peg_._1054 and 1590_._234_._peg_._1055.
- NH3 + Chorismate → H2O + Pyruvate + H+ + Anthranilate in the cytosol. chorismate pyruvate-lyase (amino-accepting; anthranilate-forming) (EC 4.1.3.27), encoded by 1590_._234_._peg_._1049.
- NAD + Prephenate → NADH + CO2 + p-hydroxyphenylpyruvate in the cytosol. Prephenate:NAD+ oxidoreductase(decarboxylating) (EC 1.3.1.12), encoded by 1590_._234_._peg_._150.
- NADP + Prephenate → NADPH + CO2 + p-hydroxyphenylpyruvate in the cytosol. Prephenate:NADP+ oxidoreductase(decarboxylating) (EC 1.3.1.13), encoded by 1590_._234_._peg_._150.
- NADP + Shikimate ⇌ NADPH + H+ + 3-Dehydroshikimate in the cytosol. Shikimate:NADP+ 3-oxidoreductase (EC 1.1.1.25, 1.1.1.282), encoded by 1590_._234_._peg_._968.
- H2O + Phosphoenolpyruvate + D-Erythrose4-phosphate → Phosphate + DAHP in the cytosol. Phosphoenolpyruvate:D-erythrose-4-phosphate C-(1-carboxyvinyl)transferase (phosphate hydrolysing, 2-carboxy-2-oxoethyl-forming) (EC 2.5.1.54, 4.1.2.15), encoded by 1590_._234_._peg_._791.
- DAHP → Phosphate + 5-Dehydroquinate in the cytosol. 2-Dehydro-3-deoxy-D-arabino-heptonate 7-phosphate phosphate-lyase (cyclyzing) (EC 4.2.3.4), encoded by 1590_._234_._peg_._790.
- 5-Dehydroquinate → H2O + 3-Dehydroshikimate in the cytosol. 3-Dehydroquinate hydro-lyase (EC 4.2.1.10), encoded by 1590_._234_._peg_._966.

Subsystem: Phenylalanine, tyrosine and tryptophan biosynthesis